One subsystem of Path2Models BMID000000140864, a genome-scale metabolic model of Methylobacterium populi (strain ATCC BAA-705 / NCIMB 13946 / BJ001): 4 reactions and 2 genes.
The model assigns no subsystems; reactions are grouped by the KEGG pathway of their KEGG reaction, so a group may be only a fragment of its pathway. Arrows are two-way because the pipeline did not curate directions.

1. protein N6-(octanoyl)lysine:sulfur sulfurtransferase, EC 2.8.1.8
   2 5'-deoxyadenosine + 2 L-methionine zwitterion + a [lipoyl-carrier protein] N6-lipoyl-L-lysine <=> 2 S-adenosyl-L-methionine + Protein N6-(octanoyl)lysine + 2 a sulfur acceptor  (intracellular)
   Genes: lipA

2. octanoyl-[acp]:protein N6-octanoyltransferase, EC 2.3.1.181
   apoprotein + octanoyl-[acyl-carrier protein] <=> Protein N6-(octanoyl)lysine + holo-[acyl-carrier protein]  (intracellular)
   Genes: lipB

3. lipoyl-[acp]:protein N6-lipoyltransferase, EC 2.3.1.181
   holo-[acyl-carrier protein] + a [lipoyl-carrier protein] N6-lipoyl-L-lysine <=> Lipoyl-[acp] + apoprotein  (intracellular)
   Genes: lipB

4. octanoyl-[acp]:sulfur sulfurtransferase, EC 2.8.1.8
   2 5'-deoxyadenosine + 2 L-methionine zwitterion + Lipoyl-[acp] <=> 2 S-adenosyl-L-methionine + 2 a sulfur acceptor + octanoyl-[acyl-carrier protein]  (intracellular)
   Genes: lipA

Subsystem: Lipoic acid metabolism